Propanoate metabolism in an organism or community that the file does not name
Subsystem of bin72.mdl (vicru93/Community-scale-metabolic-modelling-in-AD), a genome-scale metabolic model of an organism or community that the file does not name. It holds 7 reactions and 17 genes.
The model file names no subsystems; reactions are grouped by the subsystem or pathway that their identifiers have in BiGG, VMH, KEGG or MetaCyc, so a group may be only a fragment of its pathway.

- H+ + D-methylmalonyl-CoA => CO2 + Propionyl-CoA in the cytosol. (S)-methylmalonyl-CoA carboxy-lyase (propanoyl-CoA-forming) (EC 4.1.1.94, 7.2.4.3, 4.1.1.41), encoded by bin72.fa_assembly.RAST.CDS.1978 and bin72.fa_assembly.RAST.CDS.71 and bin72.fa_assembly.RAST.CDS.466_mRNA and bin72.fa_assembly.RAST.CDS.1978_mRNA and bin72.fa_assembly.RAST.CDS.466. Rhea 21399; KEGG R00923; MetaNetX MNXR101656.
- Phosphate + Propionyl-CoA <=> CoA + Propionyl phosphate in the cytosol. propanoyl-CoA:phosphate propanoyltransferase (EC 2.3.1.-, 2.3.1.8, 2.3.1.222), encoded by bin72.fa_assembly.RAST.CDS.1316 and bin72.fa_assembly.RAST.CDS.1316_mRNA. Rhea 28047, 28049; KEGG R00921; MetaNetX MNXR102416.
- Glycerone-phosphate => Phosphate + 2-Oxopropanal in the cytosol. glycerone-phosphate phosphate-lyase (methylglyoxal-forming) (EC 4.2.3.3), encoded by bin72.fa_assembly.RAST.CDS.829_mRNA and bin72.fa_assembly.RAST.CDS.829. Rhea 17940, 17938; KEGG R01016; MetaNetX MNXR101551.
- NADPH + H+ + 2-Oxopropanal <=> NADP + Acetol in the cytosol. aldose reductase (methylglyoxal) (EC 1.1.1.-), encoded by bin72.fa_assembly.RAST.CDS.1942_mRNA and bin72.fa_assembly.RAST.CDS.1942. Rhea 27989, 27988; KEGG R02528; MetaNetX MNXR95788.
- CoA + Propionyladenylate => AMP + H+ + Propionyl-CoA in the cytosol. Propionyladenylate:CoA propionyltransferase (EC 6.2.1.17, 6.2.1.1), encoded by bin72.fa_assembly.RAST.CDS.451_mRNA and bin72.fa_assembly.RAST.CDS.451. KEGG R00926; MetaNetX MNXR138680.
- NADH + H+ + Propanal <=> NAD + Optal in the cytosol. Propane-1,3-diol:NAD+ 1-oxidoreductase (EC 1.1.1.1, 1.1.1.202), encoded by bin72.fa_assembly.RAST.CDS.533_mRNA and bin72.fa_assembly.RAST.CDS.533. Rhea 50707; KEGG R02377; MetaNetX MNXR95727.
- CoA + 2-Oxobutyrate + 2 Oxidizedferredoxin => CO2 + H+ + Propionyl-CoA + 2 Reducedferredoxin in the cytosol. 2-oxobutanoate:ferredoxin 2-oxidoreductase (CoA-propanoylating) (EC 1.2.7.2, 1.2.7.1), encoded by bin72.fa_assembly.RAST.CDS.607 and bin72.fa_assembly.RAST.CDS.607_mRNA. KEGG R01199; MetaNetX MNXR106860.